One subsystem of KBase model GCF_000800475.2, a genome-scale metabolic model of Bifidobacterium pseudolongum PV8-2: 24 reactions and 24 genes.
The model file names no subsystems; reactions are grouped by the subsystem or pathway that their identifiers have in BiGG, VMH, KEGG or MetaCyc, so a group may be only a fragment of its pathway.

1. ATP:CMP phosphotransferase, EC 2.7.4.14, 2.7.4.25
   ATP + CMP + H+ <=> ADP + CDP  (cytosol)
   Genes: AH67_RS04260
   KEGG R00512

2. 2'-Deoxycytidine diphosphate:oxidized-thioredoxin 2'-oxidoreductase, EC 1.17.4.1
   CDP + trdrd => H2O + dCDP + trdox  (cytosol)
   Genes: AH67_RS01730 and AH67_RS01735 and AH67_RS01725
   KEGG R02024

3. ATP:dCMP phosphotransferase, EC 2.7.4.14, 2.7.4.25
   ATP + H+ + dCMP <=> ADP + dCDP  (cytosol)
   Genes: AH67_RS04260
   KEGG R01665

4. NADPH:oxidized-thioredoxin oxidoreductase, EC 1.6.4.5, 1.8.1.9
   NADPH + H+ + trdox <=> NADP + trdrd  (cytosol)
   Genes: AH67_RS08450
   KEGG R02016

5. 2'-Deoxyuridine 5'-triphosphate:oxydized-thioredoxin 2'-oxidoreductase, EC 1.17.4.2
   CTP + trdrd => H2O + dCTP + trdox  (cytosol)
   Genes: AH67_RS06945
   KEGG R02022

6. 2'-Deoxyuridine 5'-triphosphate:oxydized-thioredoxin 2'-oxidoreductase, EC 1.17.4.2
   UTP + trdrd => H2O + dUTP + trdox  (cytosol)
   Genes: AH67_RS06945
   KEGG R02023

7. dUTP nucleotidohydrolase, EC 3.6.1.19, 3.6.1.23
   H2O + dUTP => PPi + 2 H+ + dUMP  (cytosol)
   Genes: AH67_RS05805
   KEGG R02100

8. 5,10-Methylenetetrahydrofolate:dUMP C-methyltransferase, EC 2.1.1.45
   5-10-Methylenetetrahydrofolate + dUMP => dTMP + Dihydrofolate  (cytosol)
   Genes: AH67_RS02470
   KEGG R02101

9. ATP:dTMP phosphotransferase, EC 2.7.4.12, 2.7.4.13, 2.7.4.9
   ATP + H+ + dTMP <=> ADP + dTDP  (cytosol)
   Genes: AH67_RS01120
   KEGG R02094

10. 2'-Deoxyuridine 5'-diphosphate:oxidized-thioredoxin 2'-oxidoreductase, EC 1.17.4.1
   UDP + trdrd => H2O + dUDP + trdox  (cytosol)
   Genes: AH67_RS01730 and AH67_RS01735 and AH67_RS01725
   KEGG R02018

11. ATP:CDP phosphotransferase, EC 2.7.4.6
   ATP + CDP => ADP + CTP  (cytosol)
   KEGG R00570

12. UTP:ammonia ligase(ADP-forming), EC 6.3.4.2
   ATP + NH3 + UTP <=> ADP + Phosphate + CTP + 2 H+  (cytosol)
   Genes: AH67_RS04825
   KEGG R00571

13. (S)-Dihydroorotate amidohydrolase, EC 3.5.2.3
   H2O + S-Dihydroorotate <=> H+ + N-Carbamoyl-L-aspartate  (cytosol)
   Genes: AH67_RS04630
   KEGG R01993

14. ITP:cytidine 5'-phosphotransferase, EC 2.7.1.48
   ITP + Cytidine <=> CMP + H+ + IDP  (cytosol)
   Genes: AH67_RS04260
   KEGG R00962

15. uracil hydro-lyase (adding D-ribose 5-phosphate;pseudouridine-5'-phosphate-forming), EC 3.2.-.-, 4.2.1.70
   Uracil + ribose-5-phosphate => H2O + Pseudouridine 5'-phosphate  (cytosol)
   Genes: (AH67_RS02175 and AH67_RS02240) or (AH67_RS04265 and AH67_RS06480)
   KEGG R01055

16. UMP:diphosphate phospho-alpha-D-ribosyltransferase, EC 2.4.2.9
   Uracil + PRPP => PPi + H+ + UMP  (cytosol)
   Genes: AH67_RS00910
   KEGG R00966

17. P1,P4-bis(5'-uridyl)-tetraphosphate uridylohydrolase, EC 3.6.1.17
   H2O + UppppU => UTP + H+ + UMP  (cytosol)
   Genes: AH67_RS04770
   KEGG R00969

18. UTP:L-glutamine amido-ligase (ADP-forming), EC 6.3.4.2
   H2O + ATP + L-Glutamine + UTP => ADP + Phosphate + L-Glutamate + CTP + 2 H+  (cytosol)
   Genes: AH67_RS04825
   KEGG R00573

19. hydrogen-carbonate:L-glutamine amido-ligase (ADP-forming, carbamate-phosphorylating), EC 6.3.5.5
   H2O + 2 ATP + L-Glutamine + H2CO3 => 2 ADP + Phosphate + L-Glutamate + 2 H+ + Carbamoylphosphate  (cytosol)
   Genes: AH67_RS03365 and AH67_RS03370
   KEGG R00575

20. Carbamoyl-phosphate:L-aspartate carbamoyltransferase, EC 2.1.3.2
   L-Aspartate + Carbamoylphosphate => Phosphate + H+ + N-Carbamoyl-L-aspartate  (cytosol)
   Genes: AH67_RS04640 or AH67_RS04635
   KEGG R01397

21. (S)-dihydroorotate:fumarate oxidoreductase, EC 1.3.3.1, 1.3.98.1
   O2 + S-Dihydroorotate => H2O2 + Orotate  (cytosol)
   KEGG R01867

22. Orotidine-5'-phosphate:diphosphate phospho-alpha-D-ribosyl-transferase, EC 2.4.2.10
   PRPP + Orotate => PPi + H+ + Orotidylic acid  (cytosol)
   Genes: AH67_RS04610
   KEGG R01870

23. orotidine-5'-phosphate carboxy-lyase (UMP-forming), EC 4.1.1.23
   H+ + Orotidylic acid => CO2 + UMP  (cytosol)
   Genes: AH67_RS04625 and AH67_RS03375
   KEGG R00965

24. ATP:UDP phosphotransferase, EC 2.7.4.6
   ATP + UDP => ADP + UTP  (cytosol)
   KEGG R00156

Subsystem: Pyrimidine metabolism